Cecum.out.p_ctg.gfa.seq.fa.len.linear.fa.bin.510 (ParkinsonLab/ChickenGIT_modeling): butanol and isobutanol biosynthesis (engineered)
Organism: an organism or community that the file does not name
17 reactions and 2 genes.

1. Ethanol:NAD+ oxidoreductase, EC 1.1.1.1
   NAD + Ethanol <=> H+ + Acetaldehyde + NADH  (cytosol)
   Genes: sequence_1_819017_816462

2. Glycerol:NAD+ oxidoreductase, EC 1.1.1.1
   NAD + Glycerol <=> H+ + NADH + D-Glyceraldehyde  (cytosol)
   Genes: sequence_1_819017_816462

3. Retinol:NAD+ oxidoreductase, EC 1.1.1.1
   NAD + Retinol <=> H+ + NADH + Retinal  (cytosol)
   Genes: sequence_1_819017_816462

4. Propane-1,3-diol:NAD+ 1-oxidoreductase, EC 1.1.1.1
   H+ + NADH + Propanal <=> NAD + Optal  (cytosol)
   Genes: sequence_1_124578_123424 or sequence_1_819017_816462

5. Phenylethylalcohol:NAD+ oxidoreductase, EC 1.1.1.1
   NAD + 2-phenylethanol <=> H+ + NADH + alpha-Tolualdehyde  (cytosol)
   Genes: sequence_1_819017_816462

6. 4-Hydroxyphenylethanol:NAD+ oxidoreductase, EC 1.1.1.1
   NAD + Tyrosol <=> H+ + NADH + 4-Hydroxyphenylacetaldehyde  (cytosol)
   Genes: sequence_1_819017_816462

7. rxn03282, EC 1.1.1.1
   NAD + 5beta-Cholestane-3alpha,7alpha,26-triol <=> H+ + NADH + 3alpha,7alpha-Dihydroxy-5beta-cholestan-26-al  (cytosol)
   Genes: sequence_1_819017_816462

8. 3,4-Dihydroxyphenylethyleneglycol:NAD+ oxidoreductase, EC 1.1.1.1
   NAD + 3,4-Dihydroxyphenylethyleneglycol <=> H+ + NADH + 3,4-Dihydroxymandelaldehyde  (cytosol)
   Genes: sequence_1_819017_816462

9. 3-Methylbutanol:NAD(P) oxidoreductase, EC 1.1.1.1
   NAD + Isoamyl alcohol <=> H+ + NADH + 3-Methylbutanal  (cytosol)
   Genes: sequence_1_819017_816462

10. 1-hydroxymethylnaphthalene:NAD+ oxidoreductase, EC 1.1.1.1
   NAD + 1-Naphthalenemethanol <=> H+ + NADH + 1-Naphthaldehyde  (cytosol)
   Genes: sequence_1_819017_816462

11. (2-naphthyl)methanol:NAD+ oxidoreductase, EC 1.1.1.1
   NAD + (2-Naphthyl)methanol <=> H+ + NADH + 2-Naphthaldehyde  (cytosol)
   Genes: sequence_1_819017_816462

12. Trichloroethanol:NAD+ oxidoreductase, EC 1.1.1.1
   H+ + NADH + Chloral hydrate => H2O + NAD + Trichloroethanol  (cytosol)
   Genes: sequence_1_819017_816462

13. alcophosphamide:NAD+ oxidoreductase, EC 1.1.1.1
   H+ + NADH + Aldophosphamide <=> NAD + Alcophosphamide  (cytosol)
   Genes: sequence_1_819017_816462

14. 2-phenyl-1,3-propanediol monocarbamate:NAD+ oxidoreductase, EC 1.1.1.1
   NAD + 2-Phenyl-1,3-propanediol monocarbamate <=> H+ + NADH + 3-Carbamoyl-2-phenylpropionaldehyde  (cytosol)
   Genes: sequence_1_819017_816462

15. 4-hydroxy-5-phenyltetrahydro-1,3-oxazin-2-one:NAD+ oxidoreductase, EC 1.1.1.1
   NAD + 4-Hydroxy-5-phenyltetrahydro-1,3-oxazin-2-one <=> H+ + NADH + 5-Phenyl-1,3-oxazinane-2,4-dione  (cytosol)
   Genes: sequence_1_819017_816462

16. trans-3-Chloro-2-propene-1-ol:NAD+ oxidoreductase, EC 1.1.1.1
   NAD + trans-3-Chloro-2-propene-1-ol <=> H+ + NADH + 3-Chloroallyl aldehyde  (cytosol)
   Genes: sequence_1_819017_816462

17. cis-3-Chloro-2-propene-1-ol:NAD+ oxidoreductase, EC 1.1.1.1
   NAD + cis-3-Chloro-2-propene-1-ol <=> H+ + NADH + cis-3-Chloroallyl aldehyde  (cytosol)
   Genes: sequence_1_819017_816462

Genes: sequence_1_819017_816462, sequence_1_124578_123424